One subsystem of v1 (niazchebuet/mazie_CH), a genome-scale metabolic model of Zea mays: 33 reactions and 164 genes (part 2 of 3).
The model file names no subsystems; reactions are grouped by the subsystem or pathway that their identifiers have in BiGG, VMH, KEGG or MetaCyc, so a group may be only a fragment of its pathway.

reaction | equation | compartment | EC | gene rule | PMID
UDPglucose zeatin O-beta-D-glucosyltransferase | UDP-Glucose + Zeatin -> UDP + O-Beta-D-Glucosylzeatin |  Mesophyll plastid | - | LOC100285032 or LOC103641506 or LOC100285032 or LOC100285839 or LOC100285032 or LOC103642134 or LOC100285032 or LOC103637891 or LOC100285032 or BZ1 or LOC100285032 or GRMZM2G475884 or LOC100285032 or LOC100193773 or LOC100285032 or LOC100274426 or LOC100285032 or LOC100272780 or LOC100285032 or LOC100274322 or LOC100285032 or LOC100286169 or LOC100285032 or GRMZM2G389878 or LOC100285032 or LOC103635745 or LOC100285032 or LOC100283088 or LOC100285032 or LOC103636673 or LOC100285032 or LOC100282183 or LOC100285032 or LOC100272862 or LOC100285032 or LOC103632152 or LOC100285032 or LOC100384470 or LOC100285032 or LOC103633813 or LOC100285032 or LOC100280143 or LOC100285032 or LOC100279600 or LOC100285032 or LOC103632693 or LOC100285032 or LOC100274282 or LOC100285032 or LOC100284183 or LOC100285032 or LOC100279371 or LOC100285032 or LOC103633055 or LOC100285032 or LOC103633203 or LOC100285032 or LOC103633204 or LOC100285032 or LOC100193798 or LOC100285032 or LOC100279546 or LOC100285032 or LOC103629923 or LOC100285032 or LOC100382065 or LOC100285032 or LOC103629963 or LOC100285032 or LOC103630075 or LOC100285032 or LOC103630127 or LOC100285032 or LOC100285511 or LOC100285032 or GRMZM2G043695 or LOC100285032 or AC206788.3_FGP015 or LOC100285032 or LOC100282905 or LOC100285032 or LOC100281691 or LOC100285032 or LOC103627978 or LOC100285032 or LOC103626199 or LOC100285032 or LOC100284943 or LOC100285032 or LOC103626938 or LOC100285032 or GRMZM2G148277 or LOC100285032 or LOC103627130 or LOC100285032 or LOC100273247 or LOC100285032 or LOC103627131 or LOC100285032 or AC200215.3_FGP002 or LOC100285032 or LOC103628612 or LOC100285032 or LOC103628616 or LOC100285032 or LOC103628614 or LOC100285032 or GRMZM2G161625 or LOC100285032 or LOC103628618 or LOC100285032 or GRMZM2G151332 or LOC100285032 or LOC100283727 or LOC100285032 or GRMZM2G476049 or LOC100285032 or LOC100383517 or LOC100285032 or LOC103628763 or LOC100285032 or LOC103627455 or LOC100285032 or GRMZM2G055124 or LOC100285032 or LOC100273555 or LOC100285032 or LOC100277344 or LOC100285032 or LOC100281070 or LOC100285032 or LOC100281121 or LOC100285032 or LOC100285624 or LOC100285032 or LOC100216716 or LOC100285032 or LOC100282827 or LOC100285032 or LOC103654242 or LOC100285032 or LOC103654243 or LOC100285032 or LOC103654243 or LOC100285032 or LOC100856925 or LOC100285032 or LOC100283006 or LOC100285032 or LOC103654463 or LOC100285032 or LOC100383065 or LOC100285032 or LOC100281891 or LOC100285032 or LOC100281303 or LOC100285032 or AC184831.3_FGP003 or LOC100285032 or LOC103649667 or LOC100285032 or LOC103649679 or LOC100285032 or LOC100281698 or LOC100285032 or LOC100281803 or LOC100285032 or LOC103649789 or LOC100285032 or LOC100279846 or LOC100285032 or LOC100284975 or LOC100285032 or LOC100281284 or LOC100285032 or GRMZM2G061289 or LOC100285032 or GRMZM2G061321 or LOC100285032 or LOC100281775 or LOC100285032 or LOC100382469 or LOC100285032 or LOC100381705 or LOC100285032 or GRMZM2G122072 or LOC100285032 or LOC100304381 or LOC100285032 or LOC103651335 or LOC100285032 or LOC107546776 or LOC100285032 or LOC103651659 or LOC100285032 or LOC103645845 or LOC100285032 or GRMZM2G044884 or LOC100285032 or LOC100192739 or LOC100285032 or LOC100273051 or LOC100285032 or LOC100281173 or LOC100285032 or LOC100281699 or LOC100285032 or LOC100501354 or LOC100285032 or LOC103646676 or LOC100285032 or LOC100382222 or LOC100285032 or LOC103646792 or LOC100285032 or LOC103647206 or LOC100285032 or LOC100194073 or LOC100285032 or GRMZM2G047910 or LOC100285032 or LOC100383745 or LOC100285032 or LOC103647391 or LOC100285032 or LOC103649130 or LOC100285032 or LOC103647591 or LOC100285032 or LOC103647592 or LOC100285032 or LOC100282611 or LOC100285032 or LOC100192877 or LOC100285032 or LOC103647700 or LOC100285032 or LOC100217238 or LOC100285032 or LOC100191964 or LOC100285032 or LOC100191617 or LOC100285032 or LOC100283506 or LOC100285032 or GRMZM2G039129 or LOC100285032 or LOC100382823 or LOC100285032 or LOC100277520 or LOC100285032 or AC199541.4_FGP007 or LOC100285032 or bx9 or LOC100285032 or LOC100280958 or LOC100285032 or LOC100382444 or LOC100285032 or LOC100383459 or LOC100285032 or LOC542250 or LOC100285032 or LOC100382376 or LOC100285032 or LOC100383681 or LOC100285032 or LOC100274523 or LOC100285032 or LOC100384802 or LOC103641506 or LOC100285839 or LOC103641506 or LOC103642134 or LOC103641506 or LOC103637891 or LOC103641506 or BZ1 or LOC103641506 or GRMZM2G475884 or LOC103641506 or LOC100193773 or LOC103641506 or LOC100274426 or LOC103641506 or LOC100272780 or LOC103641506 or LOC100274322 or LOC103641506 or LOC100286169 or LOC103641506 or GRMZM2G389878 or LOC103641506 or LOC103635745 or LOC103641506 or LOC100283088 or LOC103641506 or LOC103636673 or LOC103641506 or LOC100282183 or LOC103641506 or LOC100272862 or LOC103641506 or LOC103632152 or LOC103641506 or LOC100384470 or LOC103641506 or LOC103633813 or LOC103641506 or LOC100280143 or LOC103641506 or LOC100279600 or LOC103641506 or LOC103632693 or LOC103641506 or LOC100274282 or LOC103641506 or LOC100284183 or LOC103641506 or LOC100279371 or LOC103641506 or LOC103633055 or LOC103641506 or LOC103633203 or LOC103641506 or LOC103633204 or LOC103641506 or LOC100193798 or LOC103641506 or LOC100279546 or LOC103641506 or LOC103629923 or LOC103641506 or LOC100382065 or LOC103641506 or LOC103629963 or LOC103641506 or LOC103630075 or LOC103641506 or LOC103630127 or LOC103641506 or LOC100285511 or LOC103641506 or GRMZM2G043695 or LOC103641506 or AC206788.3_FGP015 or LOC103641506 or LOC100282905 or LOC103641506 or LOC100281691 or LOC103641506 or LOC103627978 or LOC103641506 or LOC103626199 or LOC103641506 or LOC100284943 or LOC103641506 or LOC103626938 or LOC103641506 or GRMZM2G148277 or LOC103641506 or LOC103627130 or LOC103641506 or LOC100273247 or LOC103641506 or LOC103627131 or LOC103641506 or AC200215.3_FGP002 or LOC103641506 or LOC103628612 or LOC103641506 or LOC103628616 or LOC103641506 or LOC103628614 or LOC103641506 or GRMZM2G161625 or LOC103641506 or LOC103628618 or LOC103641506 or GRMZM2G151332 or LOC103641506 or LOC100283727 or LOC103641506 or GRMZM2G476049 or LOC103641506 or LOC100383517 or LOC103641506 or LOC103628763 or LOC103641506 or LOC103627455 or LOC103641506 or GRMZM2G055124 or LOC103641506 or LOC100273555 or LOC103641506 or LOC100277344 or LOC103641506 or LOC100281070 or LOC103641506 or LOC100281121 or LOC103641506 or LOC100285624 or LOC103641506 or LOC100216716 or LOC103641506 or LOC100282827 or LOC103641506 or LOC103654242 or LOC103641506 or LOC103654243 or LOC103641506 or LOC103654243 or LOC103641506 or LOC100856925 or LOC103641506 or LOC100283006 or LOC103641506 or LOC103654463 or LOC103641506 or LOC100383065 or LOC103641506 or LOC100281891 or LOC103641506 or LOC100281303 or LOC103641506 or AC184831.3_FGP003 or LOC103641506 or LOC103649667 or LOC103641506 or LOC103649679 or LOC103641506 or LOC100281698 or LOC103641506 or LOC100281803 or LOC103641506 or LOC103649789 or LOC103641506 or LOC100279846 or LOC103641506 or LOC100284975 or LOC103641506 or LOC100281284 or LOC103641506 or GRMZM2G061289 or LOC103641506 or GRMZM2G061321 or LOC103641506 or LOC100281775 or LOC103641506 or LOC100382469 or LOC103641506 or LOC100381705 or LOC103641506 or GRMZM2G122072 or LOC103641506 or LOC100304381 or LOC103641506 or LOC103651335 or LOC103641506 or LOC107546776 or LOC103641506 or LOC103651659 or LOC103641506 or LOC103645845 or LOC103641506 or GRMZM2G044884 or LOC103641506 or LOC100192739 or LOC103641506 or LOC100273051 or LOC103641506 or LOC100281173 or LOC103641506 or LOC100281699 or LOC103641506 or LOC100501354 or LOC103641506 or LOC103646676 or LOC103641506 or LOC100382222 or LOC103641506 or LOC103646792 or LOC103641506 or LOC103647206 or LOC103641506 or LOC100194073 or LOC103641506 or GRMZM2G047910 or LOC103641506 or LOC100383745 or LOC103641506 or LOC103647391 or LOC103641506 or LOC103649130 or LOC103641506 or LOC103647591 or LOC103641506 or LOC103647592 or LOC103641506 or LOC100282611 or LOC103641506 or LOC100192877 or LOC103641506 or LOC103647700 or LOC103641506 or LOC100217238 or LOC103641506 or LOC100191964 or LOC103641506 or LOC100191617 or LOC103641506 or LOC100283506 or LOC103641506 or GRMZM2G039129 or LOC103641506 or LOC100382823 or LOC103641506 or LOC100277520 or LOC103641506 or AC199541.4_FGP007 or LOC103641506 or bx9 or LOC103641506 or LOC100280958 or LOC103641506 or LOC100382444 or LOC103641506 or LOC100383459 or LOC103641506 or LOC542250 or LOC103641506 or LOC100382376 or LOC103641506 or LOC100383681 or LOC103641506 or LOC100274523 or LOC103641506 or LOC100384802 or LOC100285839 or LOC103642134 or LOC100285839 or LOC103637891 or LOC100285839 or BZ1 or LOC100285839 or GRMZM2G475884 or LOC100285839 or LOC100193773 or LOC100285839 or LOC100274426 or LOC100285839 or LOC100272780 or LOC100285839 or LOC100274322 or LOC100285839 or LOC100286169 or LOC100285839 or GRMZM2G389878 or LOC100285839 or LOC103635745 or LOC100285839 or LOC100283088 or LOC100285839 or LOC103636673 or LOC100285839 or LOC100282183 or LOC100285839 or LOC100272862 or LOC100285839 or LOC103632152 or LOC100285839 or LOC100384470 or LOC100285839 or LOC103633813 or LOC100285839 or LOC100280143 or LOC100285839 or LOC100279600 or LOC100285839 or LOC103632693 or LOC100285839 or LOC100274282 or LOC100285839 or LOC100284183 or LOC100285839 or LOC100279371 or LOC100285839 or LOC103633055 or LOC100285839 or LOC103633203 or LOC100285839 or LOC103633204 or LOC100285839 or LOC100193798 or LOC100285839 or LOC100279546 or LOC100285839 or LOC103629923 or LOC100285839 or LOC100382065 or LOC100285839 or LOC103629963 or LOC100285839 or LOC103630075 or LOC100285839 or LOC103630127 or LOC100285839 or LOC100285511 or LOC100285839 or GRMZM2G043695 or LOC100285839 or AC206788.3_FGP015 or LOC100285839 or LOC100282905 or LOC100285839 or LOC100281691 or LOC100285839 or LOC103627978 or LOC100285839 or LOC103626199 or LOC100285839 or LOC100284943 or LOC100285839 or LOC103626938 or LOC100285839 or GRMZM2G148277 or LOC100285839 or LOC103627130 or LOC100285839 or LOC100273247 or LOC100285839 or LOC103627131 or LOC100285839 or AC200215.3_FGP002 or LOC100285839 or LOC103628612 or LOC100285839 or LOC103628616 or LOC100285839 or LOC103628614 or LOC100285839 or GRMZM2G161625 or LOC100285839 or LOC103628618 or LOC100285839 or GRMZM2G151332 or LOC100285839 or LOC100283727 or LOC100285839 or GRMZM2G476049 or LOC100285839 or LOC100383517 or LOC100285839 or LOC103628763 or LOC100285839 or LOC103627455 or LOC100285839 or GRMZM2G055124 or LOC100285839 or LOC100273555 or LOC100285839 or LOC100277344 or LOC100285839 or LOC100281070 or LOC100285839 or LOC100281121 or LOC100285839 or LOC100285624 or LOC100285839 or LOC100216716 or LOC100285839 or LOC100282827 or LOC100285839 or LOC103654242 or LOC100285839 or LOC103654243 or LOC100285839 or LOC103654243 or LOC100285839 or LOC100856925 or LOC100285839 or LOC100283006 or LOC100285839 or LOC103654463 or LOC100285839 or LOC100383065 or LOC100285839 or LOC100281891 or LOC100285839 or LOC100281303 or LOC100285839 or AC184831.3_FGP003 or LOC100285839 or LOC103649667 or LOC100285839 or LOC103649679 or LOC100285839 or LOC100281698 or LOC100285839 or LOC100281803 or LOC100285839 or LOC103649789 or LOC100285839 or LOC100279846 or LOC100285839 or LOC100284975 or LOC100285839 or LOC100281284 or LOC100285839 or GRMZM2G061289 or LOC100285839 or GRMZM2G061321 or LOC100285839 or LOC100281775 or LOC100285839 or LOC100382469 or LOC100285839 or LOC100381705 or LOC100285839 or GRMZM2G122072 or LOC100285839 or LOC100304381 or LOC100285839 or LOC103651335 or LOC100285839 or LOC107546776 or LOC100285839 or LOC103651659 or LOC100285839 or LOC103645845 or LOC100285839 or GRMZM2G044884 or LOC100285839 or LOC100192739 or LOC100285839 or LOC100273051 or LOC100285839 or LOC100281173 or LOC100285839 or LOC100281699 or LOC100285839 or LOC100501354 or LOC100285839 or LOC103646676 or LOC100285839 or LOC100382222 or LOC100285839 or LOC103646792 or LOC100285839 or LOC103647206 or LOC100285839 or LOC100194073 or LOC100285839 or GRMZM2G047910 or LOC100285839 or LOC100383745 or LOC100285839 or LOC103647391 or LOC100285839 or LOC103649130 or LOC100285839 or LOC103647591 or LOC100285839 or LOC103647592 or LOC100285839 or LOC100282611 or LOC100285839 or LOC100192877 or LOC100285839 or LOC103647700 or LOC100285839 or LOC100217238 or LOC100285839 or LOC100191964 or LOC100285839 or LOC100191617 or LOC100285839 or LOC100283506 or LOC100285839 or GRMZM2G039129 or LOC100285839 or LOC100382823 or LOC100285839 or LOC100277520 or LOC100285839 or AC199541.4_FGP007 or LOC100285839 or bx9 or LOC100285839 or LOC100280958 or LOC100285839 or LOC100382444 or LOC100285839 or LOC100383459 or LOC100285839 or LOC542250 or LOC100285839 or LOC100382376 or LOC100285839 or LOC100383681 or LOC100285839 or LOC100274523 or LOC100285839 or LOC100384802 or LOC103642134 or LOC103637891 or LOC103642134 or BZ1 or LOC103642134 or GRMZM2G475884 or LOC103642134 or LOC100193773 or LOC103642134 or LOC100274426 or LOC103642134 or LOC100272780 or LOC103642134 or LOC100274322 or LOC103642134 or LOC100286169 or LOC103642134 or GRMZM2G389878 or LOC103642134 or LOC103635745 or LOC103642134 or LOC100283088 or LOC103642134 or LOC103636673 or LOC103642134 or LOC100282183 or LOC103642134 or LOC100272862 or LOC103642134 or LOC103632152 or LOC103642134 or LOC100384470 or LOC103642134 or LOC103633813 or LOC103642134 or LOC100280143 or LOC103642134 or LOC100279600 or LOC103642134 or LOC103632693 or LOC103642134 or LOC100274282 or LOC103642134 or LOC100284183 or LOC103642134 or LOC100279371 or LOC103642134 or LOC103633055 or LOC103642134 or LOC103633203 or LOC103642134 or LOC103633204 or LOC103642134 or LOC100193798 or LOC103642134 or LOC100279546 or LOC103642134 or LOC103629923 or LOC103642134 or LOC100382065 or LOC103642134 or LOC103629963 or LOC103642134 or LOC103630075 or LOC103642134 or LOC103630127 or LOC103642134 or LOC100285511 or LOC103642134 or GRMZM2G043695 or LOC103642134 or AC206788.3_FGP015 or LOC103642134 or LOC100282905 or LOC103642134 or LOC100281691 or LOC103642134 or LOC103627978 or LOC103642134 or LOC103626199 or LOC103642134 or LOC100284943 or LOC103642134 or LOC103626938 or LOC103642134 or GRMZM2G148277 or LOC103642134 or LOC103627130 or LOC103642134 or LOC100273247 or LOC103642134 or LOC103627131 or LOC103642134 or AC200215.3_FGP002 or LOC103642134 or LOC103628612 or LOC103642134 or LOC103628616 or LOC103642134 or LOC103628614 or LOC103642134 or GRMZM2G161625 or LOC103642134 or LOC103628618 or LOC103642134 or GRMZM2G151332 or LOC103642134 or LOC100283727 or LOC103642134 or GRMZM2G476049 or LOC103642134 or LOC100383517 or LOC103642134 or LOC103628763 or LOC103642134 or LOC103627455 or LOC103642134 or GRMZM2G055124 or LOC103642134 or LOC100273555 or LOC103642134 or LOC100277344 or LOC103642134 or LOC100281070 or LOC103642134 or LOC100281121 or LOC103642134 or LOC100285624 or LOC103642134 or LOC100216716 or LOC103642134 or LOC100282827 or LOC103642134 or LOC103654242 or LOC103642134 or LOC103654243 or LOC103642134 or LOC103654243 or LOC103642134 or LOC100856925 or LOC103642134 or LOC100283006 or LOC103642134 or LOC103654463 or LOC103642134 or LOC100383065 or LOC103642134 or LOC100281891 or LOC103642134 or LOC100281303 or LOC103642134 or AC184831.3_FGP003 or LOC103642134 or LOC103649667 or LOC103642134 or LOC103649679 or LOC103642134 or LOC100281698 or LOC103642134 or LOC100281803 or LOC103642134 or LOC103649789 or LOC103642134 or LOC100279846 or LOC103642134 or LOC100284975 or LOC103642134 or LOC100281284 or LOC103642134 or GRMZM2G061289 or LOC103642134 or GRMZM2G061321 or LOC103642134 or LOC100281775 or LOC103642134 or LOC100382469 or LOC103642134 or LOC100381705 or LOC103642134 or GRMZM2G122072 or LOC103642134 or LOC100304381 or LOC103642134 or LOC103651335 or LOC103642134 or LOC107546776 or LOC103642134 or LOC103651659 or LOC103642134 or LOC103645845 or LOC103642134 or GRMZM2G044884 or LOC103642134 or LOC100192739 or LOC103642134 or LOC100273051 or LOC103642134 or LOC100281173 or LOC103642134 or LOC100281699 or LOC103642134 or LOC100501354 or LOC103642134 or LOC103646676 or LOC103642134 or LOC100382222 or LOC103642134 or LOC103646792 or LOC103642134 or LOC103647206 or LOC103642134 or LOC100194073 or LOC103642134 or GRMZM2G047910 or LOC103642134 or LOC100383745 or LOC103642134 or LOC103647391 or LOC103642134 or LOC103649130 or LOC103642134 or LOC103647591 or LOC103642134 or LOC103647592 or LOC103642134 or LOC100282611 or LOC103642134 or LOC100192877 or LOC103642134 or LOC103647700 or LOC103642134 or LOC100217238 or LOC103642134 or LOC100191964 or LOC103642134 or LOC100191617 or LOC103642134 or LOC100283506 or LOC103642134 or GRMZM2G039129 or LOC103642134 or LOC100382823 or LOC103642134 or LOC100277520 or LOC103642134 or AC199541.4_FGP007 or LOC103642134 or bx9 or LOC103642134 or LOC100280958 or LOC103642134 or LOC100382444 or LOC103642134 or LOC100383459 or LOC103642134 or LOC542250 or LOC103642134 or LOC100382376 or LOC103642134 or LOC100383681 or LOC103642134 or LOC100274523 or LOC103642134 or LOC100384802 or LOC103637891 or BZ1 or LOC103637891 or GRMZM2G475884 or LOC103637891 or LOC100193773 or LOC103637891 or LOC100274426 or LOC103637891 or LOC100272780 or LOC103637891 or LOC100274322 or LOC103637891 or LOC100286169 or LOC103637891 or GRMZM2G389878 or LOC103637891 or LOC103635745 or LOC103637891 or LOC100283088 or LOC103637891 or LOC103636673 or LOC103637891 or LOC100282183 or LOC103637891 or LOC100272862 or LOC103637891 or LOC103632152 or LOC103637891 or LOC100384470 or LOC103637891 or LOC103633813 or LOC103637891 or LOC100280143 or LOC103637891 or LOC100279600 or LOC103637891 or LOC103632693 or LOC103637891 or LOC100274282 or LOC103637891 or LOC100284183 or LOC103637891 or LOC100279371 or LOC103637891 or LOC103633055 or LOC103637891 or LOC103633203 or LOC103637891 or LOC103633204 or LOC103637891 or LOC100193798 or LOC103637891 or LOC100279546 or LOC103637891 or LOC103629923 or LOC103637891 or LOC100382065 or LOC103637891 or LOC103629963 or LOC103637891 or LOC103630075 or LOC103637891 or LOC103630127 or LOC103637891 or LOC100285511 or LOC103637891 or GRMZM2G043695 or LOC103637891 or AC206788.3_FGP015 or LOC103637891 or LOC100282905 or LOC103637891 or LOC100281691 or LOC103637891 or LOC103627978 or LOC103637891 or LOC103626199 or LOC103637891 or LOC100284943 or LOC103637891 or LOC103626938 or LOC103637891 or GRMZM2G148277 or LOC103637891 or LOC103627130 or LOC103637891 or LOC100273247 or LOC103637891 or LOC103627131 or LOC103637891 or AC200215.3_FGP002 or LOC103637891 or LOC103628612 or LOC103637891 or LOC103628616 or LOC103637891 or LOC103628614 or LOC103637891 or GRMZM2G161625 or LOC103637891 or LOC103628618 or LOC103637891 or GRMZM2G151332 or LOC103637891 or LOC100283727 or LOC103637891 or GRMZM2G476049 or LOC103637891 or LOC100383517 or LOC103637891 or LOC103628763 or LOC103637891 or LOC103627455 or LOC103637891 or GRMZM2G055124 or LOC103637891 or LOC100273555 or LOC103637891 or LOC100277344 or LOC103637891 or LOC100281070 or LOC103637891 or LOC100281121 or LOC103637891 or LOC100285624 or LOC103637891 or LOC100216716 or LOC103637891 or LOC100282827 or LOC103637891 or LOC103654242 or LOC103637891 or LOC103654243 or LOC103637891 or LOC103654243 or LOC103637891 or LOC100856925 or LOC103637891 or LOC100283006 or LOC103637891 or LOC103654463 or LOC103637891 or LOC100383065 or LOC103637891 or LOC100281891 or LOC103637891 or LOC100281303 or LOC103637891 or AC184831.3_FGP003 or LOC103637891 or LOC103649667 or LOC103637891 or LOC103649679 or LOC103637891 or LOC100281698 or LOC103637891 or LOC100281803 or LOC103637891 or LOC103649789 or LOC103637891 or LOC100279846 or LOC103637891 or LOC100284975 or LOC103637891 or LOC100281284 or LOC103637891 or GRMZM2G061289 or LOC103637891 or GRMZM2G061321 or LOC103637891 or LOC100281775 or LOC103637891 or LOC100382469 or LOC103637891 or LOC100381705 or LOC103637891 or GRMZM2G122072 or LOC103637891 or LOC100304381 or LOC103637891 or LOC103651335 or LOC103637891 or LOC107546776 or LOC103637891 or LOC103651659 or LOC103637891 or LOC103645845 or LOC103637891 or GRMZM2G044884 or LOC103637891 or LOC100192739 or LOC103637891 or LOC100273051 or LOC103637891 or LOC100281173 or LOC103637891 or LOC100281699 or LOC103637891 or LOC100501354 or LOC103637891 or LOC103646676 or LOC103637891 or LOC100382222 or LOC103637891 or LOC103646792 or LOC103637891 or LOC103647206 or LOC103637891 or LOC100194073 or LOC103637891 or GRMZM2G047910 or LOC103637891 or LOC100383745 or LOC103637891 or LOC103647391 or LOC103637891 or LOC103649130 or LOC103637891 or LOC103647591 or LOC103637891 or LOC103647592 or LOC103637891 or LOC100282611 or LOC103637891 or LOC100192877 or LOC103637891 or LOC103647700 or LOC103637891 or LOC100217238 or LOC103637891 or LOC100191964 or LOC103637891 or LOC100191617 or LOC103637891 or LOC100283506 or LOC103637891 or GRMZM2G039129 or LOC103637891 or LOC100382823 or LOC103637891 or LOC100277520 or LOC103637891 or AC199541.4_FGP007 or LOC103637891 or bx9 or LOC103637891 or LOC100280958 or LOC103637891 or LOC100382444 or LOC103637891 or LOC100383459 or LOC103637891 or LOC542250 or LOC103637891 or LOC100382376 or LOC103637891 or LOC100383681 or LOC103637891 or LOC100274523 or LOC103637891 or LOC100384802 or BZ1 or GRMZM2G475884 or BZ1 or LOC100193773 or BZ1 or LOC100274426 or BZ1 or LOC100272780 or BZ1 or LOC100274322 or BZ1 or LOC100286169 or BZ1 or GRMZM2G389878 or BZ1 or LOC103635745 or BZ1 or LOC100283088 or BZ1 or LOC103636673 or BZ1 or LOC100282183 or BZ1 or LOC100272862 or BZ1 or LOC103632152 or BZ1 or LOC100384470 or BZ1 or LOC103633813 or BZ1 or LOC100280143 or BZ1 or LOC100279600 or BZ1 or LOC103632693 or BZ1 or LOC100274282 or BZ1 or LOC100284183 or BZ1 or LOC100279371 or BZ1 or LOC103633055 or BZ1 or LOC103633203 or BZ1 or LOC103633204 or BZ1 or LOC100193798 or BZ1 or LOC100279546 or BZ1 or LOC103629923 or BZ1 or LOC100382065 or BZ1 or LOC103629963 or BZ1 or LOC103630075 or BZ1 or LOC103630127 or BZ1 or LOC100285511 or BZ1 or GRMZM2G043695 or BZ1 or AC206788.3_FGP015 or BZ1 or LOC100282905 or BZ1 or LOC100281691 or BZ1 or LOC103627978 or BZ1 or LOC103626199 or BZ1 or LOC100284943 or BZ1 or LOC103626938 or BZ1 or GRMZM2G148277 or BZ1 or LOC103627130 or BZ1 or LOC100273247 or BZ1 or LOC103627131 or BZ1 or AC200215.3_FGP002 or BZ1 or LOC103628612 or BZ1 or LOC103628616 or BZ1 or LOC103628614 or BZ1 or GRMZM2G161625 or BZ1 or LOC103628618 or BZ1 or GRMZM2G151332 or BZ1 or LOC100283727 or BZ1 or GRMZM2G476049 or BZ1 or LOC100383517 or BZ1 or LOC103628763 or BZ1 or LOC103627455 or BZ1 or GRMZM2G055124 or BZ1 or LOC100273555 or BZ1 or LOC100277344 or BZ1 or LOC100281070 or BZ1 or LOC100281121 or BZ1 or LOC100285624 or BZ1 or LOC100216716 or BZ1 or LOC100282827 or BZ1 or LOC103654242 or BZ1 or LOC103654243 or BZ1 or LOC103654243 or BZ1 or LOC100856925 or BZ1 or LOC100283006 or BZ1 or LOC103654463 or BZ1 or LOC100383065 or BZ1 or LOC100281891 or BZ1 or LOC100281303 or BZ1 or AC184831.3_FGP003 or BZ1 or LOC103649667 or BZ1 or LOC103649679 or BZ1 or LOC100281698 or BZ1 or LOC100281803 or BZ1 or LOC103649789 or BZ1 or LOC100279846 or BZ1 or LOC100284975 or BZ1 or LOC100281284 or BZ1 or GRMZM2G061289 or BZ1 or GRMZM2G061321 or BZ1 or LOC100281775 or BZ1 or LOC100382469 or BZ1 or LOC100381705 or BZ1 or GRMZM2G122072 or BZ1 or LOC100304381 or BZ1 or LOC103651335 or BZ1 or LOC107546776 or BZ1 or LOC103651659 or BZ1 or LOC103645845 or BZ1 or GRMZM2G044884 or BZ1 or LOC100192739 or BZ1 or LOC100273051 or BZ1 or LOC100281173 or BZ1 or LOC100281699 or BZ1 or LOC100501354 or BZ1 or LOC103646676 or BZ1 or LOC100382222 or BZ1 or LOC103646792 or BZ1 or LOC103647206 or BZ1 or LOC100194073 or BZ1 or GRMZM2G047910 or BZ1 or LOC100383745 or BZ1 or LOC103647391 or BZ1 or LOC103649130 or BZ1 or LOC103647591 or BZ1 or LOC103647592 or BZ1 or LOC100282611 or BZ1 or LOC100192877 or BZ1 or LOC103647700 or BZ1 or LOC100217238 or BZ1 or LOC100191964 or BZ1 or LOC100191617 or BZ1 or LOC100283506 or BZ1 or GRMZM2G039129 or BZ1 or LOC100382823 or BZ1 or LOC100277520 or BZ1 or AC199541.4_FGP007 or BZ1 or bx9 or BZ1 or LOC100280958 or BZ1 or LOC100382444 or BZ1 or LOC100383459 or BZ1 or LOC542250 or BZ1 or LOC100382376 or BZ1 or LOC100383681 or BZ1 or LOC100274523 or BZ1 or LOC100384802 or GRMZM2G475884 or LOC100193773 or GRMZM2G475884 or LOC100274426 or GRMZM2G475884 or LOC100272780 or GRMZM2G475884 or LOC100274322 or GRMZM2G475884 or LOC100286169 or GRMZM2G475884 or GRMZM2G389878 or GRMZM2G475884 or LOC103635745 or GRMZM2G475884 or LOC100283088 or GRMZM2G475884 or LOC103636673 or GRMZM2G475884 or LOC100282183 or GRMZM2G475884 or LOC100272862 or GRMZM2G475884 or LOC103632152 or GRMZM2G475884 or LOC100384470 or GRMZM2G475884 or LOC103633813 or GRMZM2G475884 or LOC100280143 or GRMZM2G475884 or LOC100279600 or GRMZM2G475884 or LOC103632693 or GRMZM2G475884 or LOC100274282 or GRMZM2G475884 or LOC100284183 or GRMZM2G475884 or LOC100279371 or GRMZM2G475884 or LOC103633055 or GRMZM2G475884 or LOC103633203 or GRMZM2G475884 or LOC103633204 or GRMZM2G475884 or LOC100193798 or GRMZM2G475884 or LOC100279546 or GRMZM2G475884 or LOC103629923 or GRMZM2G475884 or LOC100382065 or GRMZM2G475884 or LOC103629963 or GRMZM2G475884 or LOC103630075 or GRMZM2G475884 or LOC103630127 or GRMZM2G475884 or LOC100285511 or GRMZM2G475884 or GRMZM2G043695 or GRMZM2G475884 or AC206788.3_FGP015 or GRMZM2G475884 or LOC100282905 or GRMZM2G475884 or LOC100281691 or GRMZM2G475884 or LOC103627978 or GRMZM2G475884 or LOC103626199 or GRMZM2G475884 or LOC100284943 or GRMZM2G475884 or LOC103626938 or GRMZM2G475884 or GRMZM2G148277 or GRMZM2G475884 or LOC103627130 or GRMZM2G475884 or LOC100273247 or GRMZM2G475884 or LOC103627131 or GRMZM2G475884 or AC200215.3_FGP002 or GRMZM2G475884 or LOC103628612 or GRMZM2G475884 or LOC103628616 or GRMZM2G475884 or LOC103628614 or GRMZM2G475884 or GRMZM2G161625 or GRMZM2G475884 or LOC103628618 or GRMZM2G475884 or GRMZM2G151332 or GRMZM2G475884 or LOC100283727 or GRMZM2G475884 or GRMZM2G476049 or GRMZM2G475884 or LOC100383517 or GRMZM2G475884 or LOC103628763 or GRMZM2G475884 or LOC103627455 or GRMZM2G475884 or GRMZM2G055124 or GRMZM2G475884 or LOC100273555 or GRMZM2G475884 or LOC100277344 or GRMZM2G475884 or LOC100281070 or GRMZM2G475884 or LOC100281121 or GRMZM2G475884 or LOC100285624 or GRMZM2G475884 or LOC100216716 or GRMZM2G475884 or LOC100282827 or GRMZM2G475884 or LOC103654242 or GRMZM2G475884 or LOC103654243 or GRMZM2G475884 or LOC103654243 or GRMZM2G475884 or LOC100856925 or GRMZM2G475884 or LOC100283006 or GRMZM2G475884 or LOC103654463 or GRMZM2G475884 or LOC100383065 or GRMZM2G475884 or LOC100281891 or GRMZM2G475884 or LOC100281303 or GRMZM2G475884 or AC184831.3_FGP003 or GRMZM2G475884 or LOC103649667 or GRMZM2G475884 or LOC103649679 or GRMZM2G475884 or LOC100281698 or GRMZM2G475884 or LOC100281803 or GRMZM2G475884 or LOC103649789 or GRMZM2G475884 or LOC100279846 or GRMZM2G475884 or LOC100284975 or GRMZM2G475884 or LOC100281284 or GRMZM2G475884 or GRMZM2G061289 or GRMZM2G475884 or GRMZM2G061321 or GRMZM2G475884 or LOC100281775 or GRMZM2G475884 or LOC100382469 or GRMZM2G475884 or LOC100381705 or GRMZM2G475884 or GRMZM2G122072 or GRMZM2G475884 or LOC100304381 or GRMZM2G475884 or LOC103651335 or GRMZM2G475884 or LOC107546776 or GRMZM2G475884 or LOC103651659 or GRMZM2G475884 or LOC103645845 or GRMZM2G475884 or GRMZM2G044884 or GRMZM2G475884 or LOC100192739 or GRMZM2G475884 or LOC100273051 or GRMZM2G475884 or LOC100281173 or GRMZM2G475884 or LOC100281699 or GRMZM2G475884 or LOC100501354 or GRMZM2G475884 or LOC103646676 or GRMZM2G475884 or LOC100382222 or GRMZM2G475884 or LOC103646792 or GRMZM2G475884 or LOC103647206 or GRMZM2G475884 or LOC100194073 or GRMZM2G475884 or GRMZM2G047910 or GRMZM2G475884 or LOC100383745 or GRMZM2G475884 or LOC103647391 or GRMZM2G475884 or LOC103649130 or GRMZM2G475884 or LOC103647591 or GRMZM2G475884 or LOC103647592 or GRMZM2G475884 or LOC100282611 or GRMZM2G475884 or LOC100192877 or GRMZM2G475884 or LOC103647700 or GRMZM2G475884 or LOC100217238 or GRMZM2G475884 or LOC100191964 or GRMZM2G475884 or LOC100191617 or GRMZM2G475884 or LOC100283506 or GRMZM2G475884 or GRMZM2G039129 or GRMZM2G475884 or LOC100382823 or GRMZM2G475884 or LOC100277520 or GRMZM2G475884 or AC199541.4_FGP007 or GRMZM2G475884 or bx9 or GRMZM2G475884 or LOC100280958 or GRMZM2G475884 or LOC100382444 or GRMZM2G475884 or LOC100383459 or GRMZM2G475884 or LOC542250 or GRMZM2G475884 or LOC100382376 or GRMZM2G475884 or LOC100383681 or GRMZM2G475884 or LOC100274523 or GRMZM2G475884 or LOC100384802 or LOC100193773 or LOC100274426 or LOC100193773 or LOC100272780 or LOC100193773 or LOC100274322 or LOC100193773 or LOC100286169 or LOC100193773 or GRMZM2G389878 or LOC100193773 or LOC103635745 or LOC100193773 or LOC100283088 or LOC100193773 or LOC103636673 or LOC100193773 or LOC100282183 or LOC100193773 or LOC100272862 or LOC100193773 or LOC103632152 or LOC100193773 or LOC100384470 or LOC100193773 or LOC103633813 or LOC100193773 or LOC100280143 or LOC100193773 or LOC100279600 or LOC100193773 or LOC103632693 or LOC100193773 or LOC100274282 or LOC100193773 or LOC100284183 or LOC100193773 or LOC100279371 or LOC100193773 or LOC103633055 or LOC100193773 or LOC103633203 or LOC100193773 or LOC103633204 | -
2-Isopentenyl-diphosphate AMP delta2-isopentenyltransferase | AMP + Dimethylallyl Diphosphate -> Diphosphate + N6-(Delta2-Isopentenyl)-Adenosine 5'-Monophosphate |  Mesophyll cytosol | - | LOC103636191 or IPT4 or LOC103636191 or LOC103630695 or LOC103636191 or AC210013.4_FGP005 or LOC103636191 or LOC103651988 or LOC103636191 or LOC103651327 or LOC103636191 or LOC103646537 or LOC103636191 or LOC103649047 or LOC103636191 or LOC103644233 or IPT4 or LOC103630695 or IPT4 or AC210013.4_FGP005 or IPT4 or LOC103651988 or IPT4 or LOC103651327 or IPT4 or LOC103646537 or IPT4 or LOC103649047 or IPT4 or LOC103644233 or LOC103630695 or AC210013.4_FGP005 or LOC103630695 or LOC103651988 or LOC103630695 or LOC103651327 or LOC103630695 or LOC103646537 or LOC103630695 or LOC103649047 or LOC103630695 or LOC103644233 or AC210013.4_FGP005 or LOC103651988 or AC210013.4_FGP005 or LOC103651327 or AC210013.4_FGP005 or LOC103646537 or AC210013.4_FGP005 or LOC103649047 or AC210013.4_FGP005 or LOC103644233 or LOC103651988 or LOC103651327 or LOC103651988 or LOC103646537 or LOC103651988 or LOC103649047 or LOC103651988 or LOC103644233 or LOC103651327 or LOC103646537 or LOC103651327 or LOC103649047 or LOC103651327 or LOC103644233 or LOC103646537 or LOC103649047 or LOC103646537 or LOC103644233 or LOC103649047 or LOC103644233 | -
rxn07851 | H2O + Isopentenyladenosine-5'-Diphosphate <-> Orthophosphate + N6-(Delta2-Isopentenyl)-Adenosine 5'-Monophosphate |  Mesophyll cytosol | - | - | -

Subsystem: Zeatin biosynthesis